Path2Models BMID000000141384: Cyanoamino acid metabolism
Organism: Thermanaerovibrio acidaminovorans (strain ATCC 49978 / DSM 6589 / Su883)
5 reactions and 7 genes.
The model assigns no subsystems; reactions are grouped by the KEGG pathway of their KEGG reaction, so a group may be only a fragment of its pathway. Arrows are two-way because the pipeline did not curate directions.

- (6R)-5,10-methylenetetrahydrofolate + H2O + glycine <-> L-serine + (6S)-5,6,7,8-tetrahydrofolate in the intracellular. 5,10-Methylenetetrahydrofolate:glycine hydroxymethyltransferase (EC 2.1.2.1), encoded by Taci_1389 or MetaCyc_GH4K_1435_MONOMER.
- H2O + gamma-Glutamyl-beta-cyanoalanine <-> H(+) + 3-cyano-L-alaninate + L-glutamate in the intracellular. (5-Glutamyl)-peptide:amino-acid 5-glutamyltransferase (EC 2.3.2.2), encoded by Taci_0138.
- H2O + gamma-glutamyl-beta-aminopropiononitrile <-> β-aminopropionitrile + L-glutamate in the intracellular. gamma-Glutamyl-beta-aminopropiononitrile amidohydrolase (EC 2.3.2.2), encoded by Taci_0138.
- NH4(+) + L-aspartate(1-) <-> L-asparagine zwitterion + H2O in the intracellular. L-Asparagine amidohydrolase (EC 3.5.1.1, 3.5.1.38, 3.5.5.4), encoded by Taci_0597 or Taci_1081 or MetaCyc_GH4K_600_MONOMER or MetaCyc_GH4K_1120_MONOMER.
- H(+) + diphosphate(3-) + AMP + L-asparagine zwitterion <-> NH4(+) + ATP + L-aspartate(1-) in the intracellular. L-aspartate:ammonia ligase (AMP-forming) (EC 6.3.1.1, 6.3.5.4), encoded by Taci_0597 or Taci_1081.

Genes: Taci_0597, Taci_1081, MetaCyc_GH4K_600_MONOMER, MetaCyc_GH4K_1120_MONOMER, Taci_1389, MetaCyc_GH4K_1435_MONOMER, Taci_0138